One subsystem of The Consensus Genome-Scale Metabolic Model of Yeast (hongzhonglu/digital_cell_course), a genome-scale metabolic model of Saccharomyces cerevisiae S288C: 62 reactions and 40 genes.

1. adenosine monophosphate deaminase, EC 3.5.4.6
   AMP + H+ + H2O -> ammonium + IMP  (cytoplasm)
   Genes: AMD1 [YML035C]
   KEGG R00181; MetaNetX MNXR95824

2. adenylosuccinate synthase, EC 6.3.4.4
   GTP + IMP + L-aspartate -> adenylo-succinate + GDP + 2 H+ + phosphate  (cytoplasm)
   Genes: ADE12 [YNL220W]
   KEGG R01135; MetaNetX MNXR95495

3. adenylosuccinate lyase, EC 4.3.2.2
   adenylo-succinate <-> AMP + fumarate  (cytoplasm)
   Genes: ADE13 [YLR359W]
   KEGG R01083; MetaNetX MNXR95493

4. IMP dehydrogenase, EC 1.1.1.205
   H2O + IMP + NAD -> H+ + NADH + xanthosine-5-phosphate  (cytoplasm)
   Genes: IMD2 [YHR216W] or IMD3 [YLR432W] or IMD4 [YML056C]
   Evidence: PMID 11003640
   KEGG R01130; MetaNetX MNXR100830

5. GMP synthase, EC 6.3.5.2
   ATP + H2O + L-glutamine + xanthosine-5-phosphate -> AMP + diphosphate + GMP + 2 H+ + L-glutamate  (cytoplasm)
   Genes: GUA1 [YMR217W]
   KEGG R01231; MetaNetX MNXR100384

6. guanylate kinase, EC 2.7.4.8
   ATP + GMP -> ADP + GDP  (cytoplasm)
   Genes: GUK1 [YDR454C]
   KEGG R00332; MetaNetX MNXR100144

7. guanylate kinase (GMP:dATP), EC 2.7.4.8
   dATP + GMP <-> dADP + GDP  (cytoplasm)
   Genes: GUK1 [YDR454C]
   MetaNetX MNXR100145

8. dADP deamination
   dADP + H+ + H2O -> ammonium + dIDP  (cytoplasm)

9. deoxyadenylate kinase
   ATP + dAMP <-> ADP + dADP  (cytoplasm)
   Genes: FAP7 [YDL166C]
   KEGG R01547; MetaNetX MNXR96117

10. 5'-nucleotidase (XMP)
   H2O + xanthosine-5-phosphate -> phosphate + xanthosine  (cytoplasm)
   KEGG R02719; MetaNetX MNXR102029

11. inosine monophosphate cyclohydrolase, EC 2.1.2.3, 3.5.4.10
   phosphoribosyl-formamido-carboxamide <-> H2O + IMP  (cytoplasm)
   Genes: ADE16 [YLR028C] or ADE17 [YMR120C]
   KEGG R01127; MetaNetX MNXR100783

12. adenylate cyclase, EC 4.6.1.1
   ATP -> 3',5'-cyclic AMP + diphosphate  (cytoplasm)
   Genes: CYR1 [YJL005W]
   KEGG R00089; MetaNetX MNXR95444

13. adenylate kinase, EC 2.7.4.3
   AMP + ATP -> 2 ADP  (cytoplasm)
   Genes: FAP7 [YDL166C] or ADK1 [YDR226W]
   KEGG R00127; MetaNetX MNXR95450

14. ATP adenylyltransferase, EC 2.7.7.5, 2.7.7.53
   ADP + GTP + H+ -> P1-(5'-adenosyl),P4-(5'-guanosyl) tetraphosphate + phosphate  (cytoplasm)
   Genes: APA1 [YCL050C]
   MetaNetX MNXR136085

15. ATP adenylyltransferase, EC 2.7.7.5, 2.7.7.53
   GDP + GTP + H+ -> P(1),P(4)-bis(5'-guanosyl) tetraphosphate + phosphate  (cytoplasm)
   Genes: APA1 [YCL050C]
   MetaNetX MNXR96127

16. deoxyadenosine deaminase, EC 3.5.4.2
   2'-deoxyadenosine + H+ + H2O -> 2'-deoxyinosine + ammonium  (cytoplasm)
   Genes: AAH1 [YNL141W]
   KEGG R02556; MetaNetX MNXR97076

17. guanine phosphoribosyltransferase, EC 2.4.2.8
   guanine + PRPP -> diphosphate + GMP  (cytoplasm)
   Genes: HPT1 [YDR399W]
   KEGG R01229; MetaNetX MNXR100409

18. nucleoside diphosphate kinase, EC 2.7.4.6
   ATP + GDP -> ADP + GTP  (cytoplasm)
   Genes: YNK1 [YKL067W]
   KEGG R00330; MetaNetX MNXR96119

19. nucleoside triphosphatase, EC 3.6.1.5
   GTP + H2O -> GDP + H+ + phosphate  (cytoplasm)
   Genes: FUN12 [YAL035W] or DNM1 [YLL001W] or YND1 [YER005W]
   Evidence: PMID 10409709
   KEGG R00335; MetaNetX MNXR102043

20. phosphoribosylpyrophosphate amidotransferase, EC 2.4.2.14
   H2O + L-glutamine + PRPP -> 5-phosphoribosylamine + diphosphate + L-glutamate  (cytoplasm)
   Genes: ADE4 [YMR300C]
   KEGG R01072; MetaNetX MNXR100287

21. phosphoribosylglycinamidine synthetase, EC 6.3.3.1, 6.3.4.13
   5-phosphoribosylamine + ATP + L-glycine -> 5-phospho-ribosyl-glycineamide + ADP + H+ + phosphate  (cytoplasm)
   Genes: ADE57 [YGL234W]
   KEGG R04144; MetaNetX MNXR103139

22. glycinamide ribotide transformylase, EC 2.1.2.2
   10-formyl-THF + 5-phospho-ribosyl-glycineamide -> 5'-phosphoribosyl-N-formylglycineamide + H+ + THF  (cytoplasm)
   Genes: ADE8 [YDR408C]
   KEGG R04325; MetaNetX MNXR99623

23. 5'-phosphoribosylformyl glycinamidine synthetase, EC 6.3.5.3
   5'-phosphoribosyl-N-formylglycineamide + ATP + H2O + L-glutamine -> 5'-phosphoribosyl-N-formylglycineamidine + ADP + H+ + L-glutamate + phosphate  (cytoplasm)
   Genes: ADE6 [YGR061C]
   KEGG R04463; MetaNetX MNXR108904

24. phopshoribosylaminoimidazole synthetase, EC 6.3.3.1, 6.3.4.13
   5'-phosphoribosyl-N-formylglycineamidine + ATP -> 5'-phosphoribosyl-5-aminoimidazole + ADP + H+ + phosphate  (cytoplasm)
   Genes: ADE57 [YGL234W]
   KEGG R04208; MetaNetX MNXR139261
   Note: MetaNetX ID curated (PR #220) | alternative MetaNetX ID MNXR108734 (PR #220) | model.S(601,678) curated (PR #222)

25. phosphoribosylaminoimidazole-carboxylase, EC 4.1.1.21
   5'-phosphoribosyl-5-aminoimidazole + CO2 -> H+ + phosphoribosyl-carboxy-aminoimidazole  (cytoplasm)
   Genes: ADE2 [YOR128C]
   KEGG R04209; MetaNetX MNXR108735
   Note: alternative MetaNetX ID MNXR136160 (PR #220) | KEGG ID curated (PR #220) | alternative KEGG ID "R07404, R7405" (PR #220) | model.S(288,700) curated (PR #222) | model.S(324,700) curated (PR #222) | model.S(610,700) curated (PR #222) | model.S(1035,700) curated (PR #222)

26. phosphoribosyl amino imidazolesuccinocarbozamide synthetase, EC 6.3.2.6
   ATP + L-aspartate + phosphoribosyl-carboxy-aminoimidazole -> 5'-phosphoribosyl-4-(N-succinocarboxamide)-5-aminoimidazole + ADP + 2 H+ + phosphate  (cytoplasm)
   Genes: ADE1 [YAR015W]
   KEGG R04591; MetaNetX MNXR108987
   Note: model.S(601,697) curated (PR #222)

27. adenylosuccinate lyase (AICAR), EC 4.3.2.2
   5'-phosphoribosyl-4-(N-succinocarboxamide)-5-aminoimidazole -> AICAR + fumarate  (cytoplasm)
   Genes: ADE13 [YLR359W]
   KEGG R04559; MetaNetX MNXR108966

28. phosphoribosylaminoimidazolecarboxamide formyltransferase, EC 2.1.2.3, 3.5.4.10
   10-formyl-THF + AICAR <-> phosphoribosyl-formamido-carboxamide + THF  (cytoplasm)
   Genes: ADE16 [YLR028C] or ADE17 [YMR120C]
   KEGG R04560; MetaNetX MNXR95639

29. ribonucleoside-triphosphate reductase (ATP)
   ATP + H+ + TRX1 -> dATP + H2O + TRX1 disulphide  (cytoplasm)
   Genes: TRX2 [YGR209C]
   KEGG R02014; MetaNetX MNXR104070
   Note: alternative MetaNetX ID MNXR137376 (PR #220) | model.S(601,741) curated (PR #222)

30. dATP deamination
   dATP + H+ + H2O -> ammonium + dITP  (cytoplasm)
   MetaNetX MNXR97174

31. Inosine triphosphate pyrophosphatase (ITPase) (Inosine triphosphatase) (EC 3.6.1.9) (Hydroxylaminopurine sensitivity protein 1) (Non-canonical purine NTP pyrophosphatase) (Non-standard purine NTP pyrophosphatase) (Nucleoside-triphosphate diphosphatase) (Nucleoside-triphosphate pyrophosphatase) (NTPase)
   dATP + H2O -> dAMP + diphosphate + H+  (cytoplasm)
   Genes: HAM1 [YJR069C]
   Note: added after new annotation (PR #142)

32. ribonucleoside-triphosphate reductase (GTP)
   GTP + H+ + TRX1 -> dGTP + H2O + TRX1 disulphide  (cytoplasm)
   Genes: TRX2 [YGR209C]
   KEGG R02020; MetaNetX MNXR104073
   Note: alternative MetaNetX ID MNXR137377 (PR #220) | model.S(601,743) curated (PR #222)

33. nucleoside-triphosphatase (dGTP)
   dGTP + H2O -> dGDP + H+ + phosphate  (cytoplasm)
   MetaNetX MNXR102044

34. deoxyguanylate kinase (dGMP:ATP), EC 2.7.4.8
   ATP + dGMP <-> ADP + dGDP  (cytoplasm)
   Genes: GUK1 [YDR454C]
   KEGG R02090; MetaNetX MNXR97320

35. nucleoside-diphosphatase (dGDP)
   dGDP + H2O -> dGMP + H+ + phosphate  (cytoplasm)
   MetaNetX MNXR101929

36. 2'-Deoxyguanosine 5'-triphosphate diphosphohydrolase, EC 3.6.1.9
   dGTP + H2O -> dGMP + diphosphate + H+  (cytoplasm)
   Genes: HAM1 [YJR069C]
   KEGG R01855; MetaNetX MNXR102049
   Note: added after new annotation (PR #142)

37. ribonucleotide reductase, EC 1.17.4.1
   ADP + H+ + TRX1 -> dADP + H2O + TRX1 disulphide  (cytoplasm)
   Genes: RNR1 [YER070W] or RNR4 [YGR180C] or RNR3 [YIL066C] or RNR2 [YJL026W]
   KEGG R02017; MetaNetX MNXR104060
   Note: alternative MetaNetX ID MNXR137337 (PR #220) | model.S(601,745) curated (PR #222)

38. ribonucleotide reductase, EC 1.17.4.1
   ADP + H+ + TRX1 -> dADP + H2O + TRX1 disulphide  (nucleus)
   Genes: RNR1 [YER070W] or RNR4 [YGR180C] or RNR3 [YIL066C] or RNR2 [YJL026W]
   KEGG R02017; MetaNetX MNXR104060
   Note: alternative MetaNetX ID MNXR137337 (PR #220) | model.S(607,746) curated (PR #222)

39. ribonucleotide reductase, EC 1.17.4.1
   GDP + H+ + TRX1 -> dGDP + H2O + TRX1 disulphide  (cytoplasm)
   Genes: RNR1 [YER070W] or RNR4 [YGR180C] or RNR3 [YIL066C] or RNR2 [YJL026W]
   KEGG R02019; MetaNetX MNXR104062
   Note: alternative MetaNetX ID MNXR137338 (PR #220) | model.S(601,749) curated (PR #222)

40. ribonucleotide reductase, EC 1.17.4.1
   GDP + H+ + TRX1 -> dGDP + H2O + TRX1 disulphide  (nucleus)
   Genes: RNR1 [YER070W] or RNR4 [YGR180C] or RNR3 [YIL066C] or RNR2 [YJL026W]
   KEGG R02019; MetaNetX MNXR104062
   Note: alternative MetaNetX ID MNXR137338 (PR #220) | model.S(607,750) curated (PR #222)

41. xanthine phosphoribosyltransferase, EC 2.4.2.-
   9H-xanthine + PRPP -> diphosphate + xanthosine-5-phosphate  (cytoplasm)
   Genes: XPT1 [YJR133W]
   KEGG R02142; MetaNetX MNXR105243

42. 5'-nucleotidase (AMP)
   AMP + H2O -> adenosine + phosphate  (cytoplasm)
   KEGG R00183; MetaNetX MNXR102037

43. adenosine deaminase, EC 3.5.4.2
   adenosine + H+ + H2O -> ammonium + inosine  (cytoplasm)
   Genes: AAH1 [YNL141W]
   KEGG R01560; MetaNetX MNXR95432

44. insosine kinase
   ATP + inosine -> ADP + H+ + IMP  (cytoplasm)
   KEGG R01131; MetaNetX MNXR100845

45. adenosine kinase, EC 2.7.1.20
   adenosine + ATP -> ADP + AMP + H+  (cytoplasm)
   Genes: ADO1 [YJR105W]
   KEGG R00185; MetaNetX MNXR95456

46. adenosine phosphorylase, EC 2.4.2.1
   adenosine + phosphate <-> adenine + alpha-D-ribose 1-phosphate(2-)  (cytoplasm)
   Genes: PNP1 [YLR209C]
   Rhea 27642; KEGG R01561; MetaNetX MNXR133777
   Note: New rxns from databases curation (PR #304)

47. adenine deaminase, EC 3.5.4.2
   adenine + H+ + H2O -> ammonium + hypoxanthine  (cytoplasm)
   Genes: AAH1 [YNL141W]
   KEGG R01244; MetaNetX MNXR95443

48. hypoxanthine phosphoribosyltransferase (Hypoxanthine), EC 2.4.2.8
   hypoxanthine + PRPP -> diphosphate + IMP  (cytoplasm)
   Genes: HPT1 [YDR399W]
   KEGG R01132; MetaNetX MNXR100752

49. adenine phosphoribosyltransferase, EC 2.4.2.7
   adenine + PRPP -> AMP + diphosphate  (cytoplasm)
   Genes: APT2 [YDR441C] or APT1 [YML022W]
   Evidence: PMID 9864350
   KEGG R00190; MetaNetX MNXR95482

50. ATP deamination
   ATP + H+ + H2O -> ammonium + ITP  (cytoplasm)
   KEGG R00088; MetaNetX MNXR96130

51. ADP deamination
   ADP + H+ + H2O -> ammonium + IDP  (cytoplasm)
   KEGG R00123; MetaNetX MNXR106399

52. ADP-ribose 1''-phosphate phosphatase (EC 3.1.3.84) (EC 3.2.2.-) ([Protein ADP-ribosylglutamate] hydrolase)
   H2O + ADP-D-ribose 1''-phosphate <-> phosphate + ADP-ribose  (cytoplasm)
   Genes: POA1 [YBR022W] or PDL32 [YMR087W]
   Note: added after new annotation (PR #142)

53. nucleoside-triphosphate diphosphohydrolase, EC 3.6.1.9
   H2O + ribonucleoside 5'-triphosphate -> diphosphate + H+ + ribonucleoside 5'-phosphate  (cytoplasm)
   Genes: HAM1 [YJR069C]
   KEGG R01532; MetaNetX MNXR107043
   Note: added after new annotation (PR #142)

54. dTTP diphosphohydrolase, EC 3.6.1.9
   dTTP + H2O -> diphosphate + dTMP + H+  (cytoplasm)
   Genes: HAM1 [YJR069C]
   KEGG R11323; MetaNetX MNXR97809
   Note: added after new annotation (PR #142)

55. Inosine triphosphate pyrophosphatase (ITPase) (Inosine triphosphatase) (EC 3.6.1.9) (Hydroxylaminopurine sensitivity protein 1) (Non-canonical purine NTP pyrophosphatase) (Non-standard purine NTP pyrophosphatase) (Nucleoside-triphosphate diphosphatase) (Nucleoside-triphosphate pyrophosphatase) (NTPase)
   H2O + 2'-deoxyribonucleoside 5'-triphosphate <-> diphosphate + H+ + 2'-deoxyribonucleoside 5'-phosphate  (cytoplasm)
   Genes: HAM1 [YJR069C]
   Note: added after new annotation (PR #142)

56. Guanosine 3'-phosphate phosphohydrolase, EC 3.1.3.6
   H2O + 3'-GMP -> guanosine + phosphate  (cytoplasm)
   KEGG R02148; MetaNetX MNXR94936
   Note: added after the Biolog update (PR #149); rhea:27862;3'-GMP_P Source

57. guanosine kinase
   ATP + guanosine -> ADP + GMP + H+  (cytoplasm)
   KEGG R01228; MetaNetX MNXR100432

58. adenosine 3'-phosphate phosphohydrolase, EC 3.1.3.6
   H2O + 3'-AMP -> adenosine + phosphate  (cytoplasm)
   KEGG R01562; MetaNetX MNXR94935
   Note: added after the Biolog update (PR #149); rhea:27898;3'-AMP_P Source

59. cyclic phosphodiesterase, EC 3.1.4.37
   H2O + 2',3'-cyclic GMP -> H+ + guanosine 2'-monophosphate  (cytoplasm)
   Genes: CPD1 [YGR247W]
   MetaNetX MNXR117325
   Note: added after the Biolog update (PR #149); rhea:37211;guanosine 2'-monophosphate_P Source

60. alkaline phosphatase, EC 3.1.3.-
   H2O + guanosine 2'-monophosphate -> guanosine + phosphate  (cytoplasm)
   MetaNetX MNXR118732
   Note: added after the Biolog update (PR #149); metacyc:RXN-14512;guanosine 2'-monophosphate_P Source

61. alkaline phosphatase, EC 3.1.3.-
   adenosine 2'-phosphate + H2O -> adenosine + phosphate  (cytoplasm)
   MetaNetX MNXR118733
   Note: added after the Biolog update (PR #149); rhea:37343;adenosine 2'-phosphate_P Source

62. guanylate cyclase, EC 4.6.1.2
   GTP -> 3',5'-cyclic GMP + diphosphate  (cytoplasm)
   Genes: CYR1 [YJL005W]
   Rhea 13665; KEGG R00434; MetaNetX MNXR189648
   Note: New rxns from databases curation (PR #304)

Subsystem: Purine metabolism